KBase model GCF_000009365.1: Thiamine metabolism
Organism: Alcanivorax borkumensis SK2
6 reactions and 5 genes.
The model file names no subsystems; reactions are grouped by the subsystem or pathway that their identifiers have in BiGG, VMH, KEGG or MetaCyc, so a group may be only a fragment of its pathway.

reaction | equation | compartment | EC | gene rule | PMID
ATP:4-amino-5-hydroxymethyl-2-methylpyrimidine 5-phosphotransferase | ATP + Toxopyrimidine <=> ADP + H+ + 4-Amino-5-phosphomethyl-2-methylpyrimidine | cytosol | 2.7.1.49 | ABO_RS01815 | -
ATP:4-amino-2-methyl-5-phosphomethylpyrimidine phosphotransferase | ATP + H+ + 4-Amino-5-phosphomethyl-2-methylpyrimidine <=> ADP + 4-Amino-2-methyl-5-diphosphomethylpyrimidine | cytosol | 2.7.4.7 | ABO_RS01815 | -
2-methyl-4-amino-5-hydroxymethylpyrimidine-diphosphate:4-methyl-5-(2-phosphoethyl)-thiazole 2-methyl-4-aminopyridine-5-methenyltransferase | 4-Methyl-5--2-phosphoethyl-thiazole + 4-Amino-2-methyl-5-diphosphomethylpyrimidine <=> PPi + Thiamine phosphate | cytosol | 2.5.1.3 | ABO_RS01810 | -
ATP:thiamin-phosphate phosphotransferase | ATP + H+ + Thiamine phosphate <=> ADP + TPP | cytosol | 2.7.4.16 | ABO_RS11140 | -
glycine oxidase | Glycine => 3 H+ + Iminoglycine | cytosol | 1.4.3.19 | ABO_RS02435 | -
1-Deoxy-D-xylulose-5-phosphate pyruvate-lyase (carboxylating) | Pyruvate + H+ + Glyceraldehyde3-phosphate => CO2 + 1-deoxy-D-xylulose5-phosphate | cytosol | 2.2.1.7 | ABO_RS11125 | -

Genes: ABO_RS01810, ABO_RS01815, ABO_RS02435, ABO_RS11125, ABO_RS11140